One subsystem of Model Exported from COBRA Toolbox (emilpaulitz/PCM), a genome-scale metabolic model of Arabidopsis thaliana: 11 reactions and 6 genes.

reaction | equation | compartment | EC | gene rule | PMID
GTP 7,8-8,9-dihydrolase (diphosphate-forming) | 4 H2O, water + Guanosine triphosphate <-> 2 Orthophosphate + Formate + H+, proton + 2,5-Diamino-6-(5-phospho-D-ribosylamino)pyrimidin-4(3H)-one | chloroplast | 3.5.4.25 | LOC100304324 or lcl_NC_050099.1_prot_XP_008677643.1_2331 or lcl_NC_050100.1_prot_NP_001159237.1_4502 | -
5-amino-6-(5-phospho-D-ribitylamino)uracil phosphohydrolase | H2O, water + 5-Amino-6-(5'-phospho-D-ribitylamino)uracil <-> Orthophosphate + 2 H+, proton + 5-Amino-6-(1-D-ribitylamino)uracil | chloroplast | 3.1.3.104 | - | -
D-ribulose 5-phosphate formate-lyase (L-3,4-dihydroxybutan-2-one 4-phosphate-forming) | H+, proton + Ribulose 5-phosphate -> Formate + L-3,4-Dihydroxybutan-2-one 4-phosphate | chloroplast | 4.1.99.12 | LOC100304324 or LOC100383821 or lcl_NC_050099.1_prot_XP_008677643.1_2331 or lcl_NC_050100.1_prot_NP_001159237.1_4502 | -
lumazine synthase; 2.5.1.78 | 5-Amino-6-(1-D-ribitylamino)uracil + L-3,4-Dihydroxybutan-2-one 4-phosphate <-> 2 H2O, water + Orthophosphate + 2 H+, proton + 6,7-Dimethyl-8-(D-ribityl)lumazine | chloroplast | 2.5.1.78 | LOC100192579 | -
diaminohydroxyphosphoribosylaminopyrimidine deaminase; 3.5.4.26 | H2O, water + H+, proton + 2,5-Diamino-6-(5-phospho-D-ribosylamino)pyrimidin-4(3H)-one -> Ammonia + 5-Amino-6-(5'-phosphoribosylamino)uracil | chloroplast | 3.5.4.26 | - | -
aminodioxyphosphoribosylaminopyrimidine reductase; 1.1.1.193 | NADPH + H+, proton + 5-Amino-6-(5'-phosphoribosylamino)uracil -> NADP+ + 5-Amino-6-(5'-phospho-D-ribitylamino)uracil | chloroplast | 1.1.1.193 | LOC101202729 | -
riboflavin kinase; 2.7.1.26 | Adenosine 5-triphosphate + H+, proton + Riboflavin -> Adenosine 5-diphosphate + FMN; Riboflavin-5-phosphate | chloroplast | 2.7.1.26 | - | -
FAD synthase; 2.7.7.2 | Adenosine 5-triphosphate + H+, proton + FMN; Riboflavin-5-phosphate -> Diphosphate, Pyrophosphate + FAD; Flavin adenine dinucleotide | chloroplast | 2.7.7.2 | - | -
FADH2:NADP+ oxidoreductase | NADPH + H+, proton + FAD; Flavin adenine dinucleotide <-> NADP+ + FADH2 | chloroplast | 1.5.1.30, 1.5.1.45 | unknown gene | -
riboflavin synthase; 2.5.1.9 | 2 6,7-Dimethyl-8-(D-ribityl)lumazine -> 5-Amino-6-(1-D-ribitylamino)uracil + Riboflavin | chloroplast | 2.5.1.9 | - | -
riboflavin transporter | Riboflavin [chloroplast] -> Riboflavin [cytosol] | several | - | - | -

Genes: LOC100304324, lcl_NC_050099.1_prot_XP_008677643.1_2331, lcl_NC_050100.1_prot_NP_001159237.1_4502, LOC100383821, LOC101202729, LOC100192579

Subsystem: Riboflavin metabolism